AGORA 1.03 Stenotrophomonas rhizophila PCA13: Pentose and glucuronate interconversions
Organism: Stenotrophomonas rhizophila PCA13
6 reactions and 11 genes.

1. arabinose-5-phosphate isomerase (A5PISO), EC 5.3.1.13
   D-ribulose 5-phosphate(2-) <-> D-Arabinose 5-phosphate  (cytosol)
   Genes: (g.245260.CDS.2359 or g.245260.CDS.2222) or g.245260.CDS.3946

2. 2-dehydro-3-deoxygluconokinase (DDGLK), EC 2.7.1.178, 2.7.1.45
   2-Dehydro-3-deoxy-D-gluconate + ATP -> 2-Dehydro-3-deoxy-D-gluconate 6-phosphate + ADP + H+  (cytosol)
   Genes: g.245260.CDS.3702 or g.245260.CDS.3068

3. D ribose aldose ketose isomerase (DRIBI)
   D-ribose <-> D-ribulose  (cytosol)
   Genes: g.245260.CDS.1275

4. ATP:D-ribulose-5-phosphate 1-phosphotransferase (PRKIN)
   ATP + D-ribulose 5-phosphate(2-) <-> ADP + H+ + D-Ribulose 1,5-bisphosphate  (cytosol)
   Genes: g.245260.CDS.3966

5. UDPglucoseNAD+ oxidoreductase (UDPGDr)
   H2O + 2 NAD+ + UDPglucose <-> 3 H+ + 2 NADH + UDP-D-glucuronate  (cytosol)
   Genes: g.245260.CDS.2738 or g.245260.CDS.1431

6. xylose isomerase (XYLI1), EC 5.3.1.5
   aldehydo-D-xylose <-> D-xylulose  (cytosol)
   Genes: g.245260.CDS.1047 or g.245260.CDS.2860

Genes: g.245260.CDS.2359, g.245260.CDS.2222, g.245260.CDS.3946, g.245260.CDS.3702, g.245260.CDS.3068, g.245260.CDS.1275, g.245260.CDS.3966, g.245260.CDS.2738, g.245260.CDS.1431, g.245260.CDS.1047, g.245260.CDS.2860